# Ubiquinone and other terpenoid-quinone biosynthesis - Lacticaseibacillus paracasei Zhang
KEGG pathway lcz00130
Organism: Lacticaseibacillus paracasei Zhang (Prokaryotes > Bacteria > Bacilli > Lacticaseibacillus)
Genes are placed on KEGG's reference pathway by orthology. The organism may not use every step.
Class: Metabolism > Metabolism of cofactors and vitamins

Ubiquinone (UQ), also called coenzyme Q, and plastoquinone (PQ) are electron carriers in oxidative phosphorylation and photosynthesis, respectively. The quinoid nucleus of ubiquinone is derived from the shikimate pathway; 4-hydroxybenzoate is directly formed from chorismate in bacteria, while it can be formed from either chorismate or tyrosine in yeast. The following biosynthesis of terpenoid moiety involves reactions of prenylation, decarboxylation, and three hydroxylations alternating with three methylations. The order of these reactions are somewhat different between bacteria and yeast. Phylloquinone (vitamin K1), menaquinone (vitamin K2), and tocopherol (vitamin E) are fat-soluble vitamins. Phylloquinone is a compound present in all photosynthetic plants serving as a cofactor for photosystem I-mediated electron transport. Menaquinone is an obligatory component of the electron-transfer pathway in bacteria.

## Reactions
- 1,4-Dihydroxy-2-naphthoate + all-trans-Polyprenyl diphosphate => Demethylmenaquinol. all-trans-Polyprenyl diphosphate + 1,4-Dihydroxy-2-naphthoate <=> Demethylmenaquinol + Diphosphate + CO2 (R10757, EC 2.5.1.74). Catalysed by 1,4-dihydroxy-2-naphthoate polyprenyltransferase: LCAZH_2130, LCAZH_2265.
- Phylloquinone => Phylloquinol. Phylloquinone + NADH + H+ <=> Phylloquinol + NAD+ (R03816, EC 1.6.5.2). Catalysed by NAD(P)H dehydrogenase (quinone): LCAZH_1536.
- Menaquinone => Menaquinol. Menaquinone + H+ + NADH <=> Menaquinol + NAD+ (R02964, EC 1.6.5.2). Catalysed by NAD(P)H dehydrogenase (quinone): LCAZH_1536.
